Xenobiotic tolerance in an organism or community that the file does not name
Subsystem of Halopseudomonas (zimmermann-kogadeeva-group/Practical_Metabolic_modelling), a genome-scale metabolic model of an organism or community that the file does not name. It holds 11 reactions and 6 genes.
The model file names no subsystems; reactions are grouped by the subsystem or pathway that their identifiers have in BiGG, VMH, KEGG or MetaCyc, so a group may be only a fragment of its pathway.

- H+ + 2 NADPH + 2 4 6 Trinitrotoluene => 4 Hydroxylamino 2 6 dinitrotoluene + H2O + 2 NADP+ in the cytosol. TNT nitroreductase 4 Hydroxylamino 2 6 dinitrotoluene, encoded by FOUD01000005_1_140 or FOUD01000008_1_151 or FOUD01000015_1_7.
- 4 Hydroxylamino 2 6 dinitrotoluene + 2 4 6 trinitrotoluene Meisenheimer dihydride complex => N N bis 3 5 dinitrotolyl amine + H2O + Nitrite in the cytosol. 2 4 6 dinitrotoluene meisenheimer dihydrideTNT derived hydroxylamines condensation, spontaneous (no gene).
- N N bis 3 5 dinitrotolyl amine [cytosol] + H+ [periplasm] => N N bis 3 5 dinitrotolyl amine [extracellular space] + H+ [cytosol]. N N bis 3 5 dinitrotolyl  amine extrusion pump, encoded by FOUD01000011_1_29 and FOUD01000011_1_30 and FOUD01000011_1_31.
- H+ + 2 NADH + 2 4 6 Trinitrotoluene => 4 Hydroxylamino 2 6 dinitrotoluene + H2O + 2 NAD+ in the cytosol. TNT nitroreductase 4 Hydroxylamino 2 6 dinitrotoluene, encoded by FOUD01000005_1_140.
- H+ + 2 NADPH + 2 4 6 Trinitrotoluene => 2 Hydroxylamino 4 6 dinitrotoluene + H2O + 2 NADP+ in the cytosol. TNT nitroreductase 2 Hydroxylamino 4 6 dinitrotoluene, encoded by FOUD01000005_1_140 or FOUD01000008_1_151.
- 2 Hydroxylamino 4 6 dinitrotoluene + 2 4 6 trinitrotoluene Meisenheimer dihydride complex => N 2 methyl 3 5 dinitrophenyl 4 methyl 3 5 dinitroaniline + H2O + Nitrite in the cytosol. 2 4 6 dinitrotoluene meisenheimer dihydrideTNT derived hydroxylamines condensation, spontaneous (no gene).
- N 2 methyl 3 5 dinitrophenyl 4 methyl 3 5 dinitroaniline [cytosol] + H+ [periplasm] => N 2 methyl 3 5 dinitrophenyl 4 methyl 3 5 dinitroaniline [extracellular space] + H+ [cytosol]. N  2 methyl 3 5 dinitrophenyl  4 methyl 3 5 dinitroaniline extrusion pump, encoded by FOUD01000011_1_29 and FOUD01000011_1_30 and FOUD01000011_1_31.
- H+ + 2 NADH + 2 4 6 Trinitrotoluene => 2 Hydroxylamino 4 6 dinitrotoluene + H2O + 2 NAD+ in the cytosol. TNT nitroreductase 2 Hydroxylamino 4 6 dinitrotoluene, encoded by FOUD01000005_1_140.
- H+ + NADPH + 2 2 4 6 Trinitrotoluene => NADP+ + 2 2 4 6 Trinitrotoluene Meisenheimer monohydride complex in the cytosol. TNT nitroreductase Meisenheimer monohydride complex forming, encoded by FOUD01000005_1_140.
- H+ + NADPH + 2 2 4 6 Trinitrotoluene Meisenheimer monohydride complex => NADP+ + 2 2 4 6 trinitrotoluene Meisenheimer dihydride complex in the cytosol. TNT nitroreductase Meisenheimer dihydride complex forming, encoded by FOUD01000005_1_140.
- H+ [periplasm] + 2 4 6 Trinitrotoluene [cytosol] => H+ [cytosol] + 2 4 6 Trinitrotoluene [extracellular space]. 2 4 6 trinitrotoluene extrusion pump, encoded by FOUD01000011_1_29 and FOUD01000011_1_30 and FOUD01000011_1_31.

Genes: FOUD01000011_1_29, FOUD01000011_1_30, FOUD01000011_1_31, FOUD01000005_1_140, FOUD01000008_1_151, FOUD01000015_1_7